# Cardiolipin Biosynthesis CL(16:1(9Z)/18:0/22:5(7Z,10Z,13Z,16Z,19Z)/22:5(4Z,7Z,10Z,13Z,16Z)) (SMP0077830, PW078846)

Organism: Bos taurus
Category: Metabolite Pathway / Metabolic
Propagated by homology from SMP0027632

## Steps
1. NADH + Dihydroxyacetone phosphate + Hydrogen Ion => NAD + Glycerol 3-phosphate; catalysed by Glycerol-3-phosphate dehydrogenase [NAD(+)], cytoplasmic (GPD1)
2. Palmitoleyl-CoA + Glycerol 3-phosphate => Coenzyme A + LPA(16:1(9Z)/0:0); catalysed by Dihydroxyacetone phosphate acyltransferase (GNPAT)
3. Stearoyl-CoA + LPA(16:1(9Z)/0:0) => Coenzyme A + PA(16:1(9Z)/18:0); catalysed by 1-acyl-sn-glycerol-3-phosphate acyltransferase delta (AGPAT4)
4. Transport: PA(16:1(9Z)/18:0) [Mitochondrial Outer Membrane] => PA(16:1(9Z)/18:0) [Mitochondrial Inner Membrane]
5. PA(16:1(9Z)/18:0) + Cytidine triphosphate => Pyrophosphate + CDP-DG(16:1(9Z)/18:0); catalysed by Phosphatidate cytidylyltransferase 2 (CDS2); EC 2.7.7.41
6. CDP-DG(16:1(9Z)/18:0) + Glycerol 3-phosphate => PGP(16:1(9Z)/18:0) + Cytidine monophosphate; catalysed by CDP-diacylglycerol--glycerol-3-phosphate 3-phosphatidyltransferase, mitochondrial (PGS1); EC 2.7.8.5
7. PGP(16:1(9Z)/18:0) + Water => PG(16:1(9Z)/18:0) + Phosphate; catalysed by Protein tyrosine phosphatase, mitochondrial 1 (PTPMT1)
8. PG(16:1(9Z)/18:0) + CDP-DG(22:5(7Z,10Z,13Z,16Z,19Z)/22:5(4Z,7Z,10Z,13Z,16Z)) => Cytidine monophosphate + CL(16:1(9Z)/18:0/22:5(7Z,10Z,13Z,16Z,19Z)/22:5(4Z,7Z,10Z,13Z,16Z)); catalysed by CRLS1 protein (CRLS1)

## Linked pathways
Glycolysis via Dihydroxyacetone phosphate

## Proteins
Glycerol-3-phosphate dehydrogenase [NAD(+)], cytoplasmic (GPD1, Q5EA88); Phosphatidate cytidylyltransferase 2 (CDS2, A0JNC1); Dihydroxyacetone phosphate acyltransferase (GNPAT, A4IF87); CDP-diacylglycerol--glycerol-3-phosphate 3-phosphatidyltransferase, mitochondrial (PGS1, Q2KJ28); CRLS1 protein (CRLS1, A5PJS7); Protein tyrosine phosphatase, mitochondrial 1 (PTPMT1, Q2NKZ7); 1-acyl-sn-glycerol-3-phosphate acyltransferase delta (AGPAT4, Q5E9R2)

## Metabolites
CDP-DG(16:1(9Z)/18:0); CDP-DG(22:5(7Z,10Z,13Z,16Z,19Z)/22:5(4Z,7Z,10Z,13Z,16Z)); CL(16:1(9Z)/18:0/22:5(7Z,10Z,13Z,16Z,19Z)/22:5(4Z,7Z,10Z,13Z,16Z)); Coenzyme A; Cytidine monophosphate; Cytidine triphosphate; Dihydroxyacetone phosphate; Glycerol 3-phosphate; Hydrogen Ion; LPA(16:1(9Z)/0:0); NAD; NADH; PA(16:1(9Z)/18:0); PG(16:1(9Z)/18:0); PGP(16:1(9Z)/18:0); Palmitoleyl-CoA; Phosphate; Pyrophosphate; Stearoyl-CoA; Water

## Summary
Cardiolipin (CL) is an important component of the inner mitochondrial membrane where it constitutes about 20% of the total lipid composition. It is essential for the optimal function of numerous enzymes that are involved in mitochondrial energy metabolism. (Wikipedia) Cardiolipin biosynthesis occurs mainly in the mitochondria, but there also exists an alternative synthesis route for CDP-diacylglycerol that takes place in the endoplasmic reticulum. This second route may supplement this pathway. All membrane-localized enzymes are coloured dark green in the image. First, dihydroxyacetone phosphate (or glycerone phosphate) from glycolysis is used by the cytosolic enzyme glycerol-3-phosphate dehydrogenase [NAD(+)] to synthesize sn-glycerol 3-phosphate. Second, the mitochondrial outer membrane enzyme glycerol-3-phosphate acyltransferase esterifies an acyl-group to the sn-1 position of sn-glycerol 3-phosphate to form 1-acyl-sn-glycerol 3-phosphate (lysophosphatidic acid or LPA). Third, the enzyme 1-acyl-sn-glycerol-3-phosphate acyltransferase converts LPA into phosphatidic acid (PA or 1,2-diacyl-sn-glycerol 3-phosphate) by esterifying an acyl-group to the sn-2 position of the glycerol backbone. PA is then transferred to the inner mitochondrial membrane to continue cardiolipin synthesis. Fourth, magnesium-dependent phosphatidate cytidylyltransferase catalyzes the conversion of PA into CDP-diacylglycerol. Fifth, CDP-diacylglycerol--glycerol-3-phosphate 3-phosphatidyltransferase synthesizes phosphatidylglycerophosphate (PGP). Sixth, phosphatidylglycerophosphatase and protein-tyrosine phosphatase dephosphorylates PGP to form phosphatidylglycerol (PG). Last, cardiolipin synthase catalyzes the synthesis of cardiolipin by transferring a phosphatidyl group from a second CDP-diacylglycerol to PG. It requires a divalent metal cation cofactor.

## References
PMID 22409430, PMID 16305752, PMID 19393038